Cardiolipin Biosynthesis CL(13:0/21:0/i-22:0/25:0) (PW272129)

Organism: Mus musculus
Category: Metabolic
Propagated by homology from PW197638

Description:
Cardiolipin (CL) is an important component of the inner mitochondrial membrane where it constitutes about 20% of the total lipid composition. It is essential for the optimal function of numerous enzymes that are involved in mitochondrial energy metabolism (Wikipedia). Cardiolipin biosynthesis occurs mainly in the mitochondria, but there also exists an alternative synthesis route for CDP-diacylglycerol that takes place in the endoplasmic reticulum. This second route may supplement this pathway. All membrane-localized enzymes are coloured dark green in the image. First, dihydroxyacetone phosphate (or glycerone phosphate) from glycolysis is used by the cytosolic enzyme glycerol-3-phosphate dehydrogenase [NAD(+)] to synthesize sn-glycerol 3-phosphate. Second, the mitochondrial outer membrane enzyme glycerol-3-phosphate acyltransferase esterifies an acyl-group to the sn-1 position of sn-glycerol 3-phosphate to form 1-acyl-sn-glycerol 3-phosphate (lysophosphatidic acid or LPA). Third, the enzyme 1-acyl-sn-glycerol-3-phosphate acyltransferase converts LPA into phosphatidic acid (PA or 1,2-diacyl-sn-glycerol 3-phosphate) by esterifying an acyl-group to the sn-2 position of the glycerol backbone. PA is then transferred to the inner mitochondrial membrane to continue cardiolipin synthesis. Fourth, magnesium-dependent phosphatidate cytidylyltransferase catalyzes the conversion of PA into CDP-diacylglycerol. Fifth, CDP-diacylglycerol--glycerol-3-phosphate 3-phosphatidyltransferase synthesizes phosphatidylglycerophosphate (PGP). Sixth, phosphatidylglycerophosphatase and protein-tyrosine phosphatase dephosphorylates PGP to form phosphatidylglycerol (PG). Last, cardiolipin synthase catalyzes the synthesis of cardiolipin by transferring a phosphatidyl group from a second CDP-diacylglycerol to PG. It requires a divalent metal cation cofactor.